Organism: Moraxella catarrhalis RH4
Category: Metabolite Pathway / Metabolic
Propagated by homology from SMP0000953

## Summary
The metabolism of porphyrin begins with with glutamic acid being processed by an ATP-driven glutamyl-tRNA synthetase by interacting with hydrogen ion and tRNA(Glu), resulting in amo, pyrophosphate and L-glutamyl-tRNA(Glu) Glutamic acid. Glutamic acid can be obtained as a result of L-glutamate metabolism pathway, glutamate / aspartate : H+ symporter GltP, glutamate:sodium symporter or a glutamate / aspartate ABC transporter . L-glutamyl-tRNA(Glu) Glutamic acid interacts with a NADPH glutamyl-tRNA reductase resulting in a NADP, a tRNA(Glu) and a (S)-4-amino-5-oxopentanoate. This compound interacts with a glutamate-1-semialdehyde aminotransferase resulting a 5-aminolevulinic acid. This compound interacts with a porphobilinogen synthase resulting in a hydrogen ion, water and porphobilinogen. The latter compound interacts with water resulting in hydroxymethylbilane synthase resulting in ammonium, and hydroxymethylbilane. Hydroxymethylbilane can either be dehydrated to produce uroporphyrinogen I or interact with a uroporphyrinogen III synthase resulting in a water molecule and a uroporphyrinogen III. Uroporphyrinogen I interacts with hydrogen ion through a uroporphyrinogen decarboxylase resulting in a carbon dioxide and a coproporphyrinogen I Uroporphyrinogen III can be metabolized into precorrin by interacting with a S-adenosylmethionine through a siroheme synthase resulting in hydrogen ion, an s-adenosylhomocysteine and a precorrin-1. On the other hand, Uroporphyrinogen III interacts with hydrogen ion through a uroporphyrinogen decarboxylase resulting in a carbon dioxide and a Coproporphyrinogen III. Precorrin-1 reacts with a S-adenosylmethionine through a siroheme synthase resulting in a S-adenosylhomocysteine and a Precorrin-2. The latter compound is processed by a NAD dependent uroporphyrin III C-methyltransferase [multifunctional] resulting in a NADH and a sirohydrochlorin. This compound then interacts with Fe 2+ uroporphyrin III C-methyltransferase [multifunctional] resulting in a hydrogen ion and a siroheme. The siroheme is then processed in sulfur metabolism pathway. Uroporphyrinogen III can be processed in anaerobic or aerobic condition. Anaerobic: Uroporphyrinogen III interacts with an oxygen molecule, a hydrogen ion through a coproporphyrinogen III oxidase resulting in water, carbon dioxide and protoporphyrinogen IX. The latter compound then interacts with an 3 oxygen molecule through a protoporphyrinogen oxidase resulting in 3 hydrogen peroxide and a Protoporphyrin IX Aerobic: Uroporphyrinogen III reacts with S-adenosylmethionine through a coproporphyrinogen III dehydrogenase resulting in carbon dioxide, 5-deoxyadenosine, L-methionine and protoporphyrinogen IX. The latter compound interacts with a meanquinone through a protoporphyrinogen oxidase resulting in protoporphyrin IX. The protoporphyrin IX interacts with Fe 2+ through a ferrochelatase resulting in a hydrogen ion and a ferroheme b. The ferroheme b can either be incorporated into the oxidative phosphorylation as a cofactor of the enzymes involved in that pathway or it can interact with hydrogen peroxide through a catalase HPII resulting in a heme D. Heme D can then be incorporated into the oxidative phosphyrlation pathway as a cofactor of the enzymes involved in that pathway. Ferroheme b can also interact with water and a farnesyl pyrophosphate through a heme O synthase resulting in a release of pyrophosphate and heme O. Heme O is then incorporated into the Oxidative phosphorylation pathway.

Pathway: Porphyrin Metabolism (SMP0441348)